AGORA2 Edwardsiella tarda DT, a genome-scale metabolic model of Edwardsiella tarda DT: subsystems with one or two reactions

1. 3-Hydroxypropionyl-CoA hydro-lyase
   3-hydroxypropanoyl-CoA(4-) <=> H2O + acryloyl-CoA(4-)  (cytosol)
   Genes: WP_005284933.1 or ETDT_RS09995
Subsystem: Carbon fixation pathways in prokaryotes

1. 2 aminoethylphosphonate pyruvate transaminase, EC 2.6.1.37
   (2-Aminoethyl)phosphonate + Pyruvate => L-alanine + Phosphonoacetaldehyde  (cytosol)
   Genes: ETDT_RS13065
Subsystem: Phosphonate and phosphinate metabolism

1. Acyl-CoA:1-O-alk-1-enyl-glycero-3-phosphocholine 2-O-acyltransferase
   Acyl coenzyme A + 1-Alkenylglycerophosphocholine <=> Choline plasmalogen + CoA + H+  (cytosol)
   Genes: WP_035607913.1
Subsystem: Ether lipid metabolism

1. Beta-D-Glucosyl-2-Coumarinate Glucohydrolase, EC 3.2.1.21
   cis-beta-D-Glucosyl-2-hydroxycinnamate + H2O => cis-2-coumarate + D-glucose + H+  (cytosol)
   Genes: ETDT_RS13010
Subsystem: Stilbene, coumarine and lignin synthesis

1. biuret amidohydrolase
   Biuret + H2O <=> Allophanate + Ammonium  (cytosol)
   Genes: ETDT_RS09615 or def [WP_005290333.1]
2. Biuret amidohydrolase
   Biuret + H2O + H+ <=> CO2 + Ammonium + Urea  (cytosol)
   Genes: def [WP_005290333.1] or ETDT_RS09615
Subsystem: Atrazine degradation

1. (3S)-citryl-CoA oxaloacetate-lyase (acetyl-CoA-forming)
   (3S)-Citryl-CoA <=> Acetyl-CoA + H+ + Oxaloacetate  (cytosol)
   Genes: WP_035603292.1 or ETDT_RS05385 or WP_035603289.1
Subsystem: C5-branched dibasic acid metabolism

1. Cytochrome c peroxidase, EC 1.11.1.5
   2 Ferrocytochrome C + Hydrogen peroxide + 2 H+ => 2 Ferricytochrome c + 2 H2O  (cytosol)
   Genes: WP_035607013.1
2. Inorganic Diphosphatase, EC 3.6.1.1
   H2O + Diphosphate => H+ + 2 phosphate  (cytosol)
   Genes: ETDT_RS02155 or (WP_035607233.1 or ETDT_RS15560 or WP_035602311.1) or WP_035604140.1
Subsystem: Oxidative phosphorylation

1. Cyanoglycoside glucohydrolase
   Cyanoglucoside + H2O <=> Cyanohydrin + D-glucose  (cytosol)
   Genes: ETDT_RS13010
2. (Z)-phenylacetaldehyde-oxime hydro-lyase
   (Z)-Phenylacetaldehyde oxime <=> Benzyl cyanide + H2O  (cytosol)
   Genes: WP_035604449.1 or ETDT_RS07810 or alr [WP_005280855.1]
Subsystem: Cyanoamino acid metabolism

1. Diphthine:ammonia ligase (ADP-forming)
   ATP + Ammonium + Peptide diphthine <=> ADP + H+ + Peptide diphthamide + phosphate  (cytosol)
   Genes: WP_035605565.1
Subsystem: Diphthamide synthesis

1. CDP-4-dehydro-3,6-dideoxy-D-glucose:NAD+ 3-oxydoreductase
   CDP-4-dehydro-3-6-dideoxy-D-glucose + H2O + NAD+ <=> CDP-4-dehydro-6-deoxy-D-glucose + H+ + NADH  (cytosol)
   Genes: WP_035603432.1
2. CDP-4-dehydro-3,6-dideoxy-D-glucose:NADP+ 3-oxydoreductase
   CDP-4-dehydro-3-6-dideoxy-D-glucose + H2O + NADP+ <=> CDP-4-dehydro-6-deoxy-D-glucose + H+ + NADPH  (cytosol)
   Genes: WP_035603432.1
Subsystem: Polyketide sugar unit biosynthesis

1. alpha,beta-Dihydroxyethyl-TPP:formaldehyde glycolaldehydetransferase
   alpha,beta-Dihydroxyethyl-ThDP + formaldehyde <=> glycerone + H+ + Thiamine diphosphate  (cytosol)
   Genes: WP_035602132.1
2. D-Xylulose-5-phosphate:formaldehyde glycolaldehydetransferase
   formaldehyde + D-xylulose 5-phosphate(2-) <=> glycerone + Glyceraldehyde 3-phosphate  (cytosol)
   Genes: WP_035602132.1
Subsystem: Methane metabolism

1. glutaryl-CoA dehydrogenase, EC 1.3.8.6
   FAD + glutaryl-CoA(5-) + H+ => crotonoyl-CoA(4-) + CO2 + FADH2  (cytosol)
2. succinate-semialdehyde dehydrogenase (NADP), reversible, EC 1.2.1.16
   H2O + NADP+ + Succinic semialdehyde <=> 2 H+ + NADPH + Succinate  (cytosol)
   Genes: ETDT_RS01205
Subsystem: Butanoate metabolism

1. glutamyl-tRNA reductase, EC 1.2.1.70
   L-Glutamyl-tRNA(Glu) + H+ + NADPH => L-Glutamate 1-semialdehyde + NADP+ + tRNA (Glu)  (cytosol)
   Genes: hemA [WP_005284764.1] or ETDT_RS03260
2. Glutamyl-tRNA synthetase, EC 6.1.1.17
   ATP + L-glutamate + tRNA (Glu) => AMP + L-Glutamyl-tRNA(Glu) + Diphosphate  (cytosol)
   Genes: ETDT_RS12645
Subsystem: tRNA Charging

1. Hg:NADP+ oxidoreductase
   Mercury + NADP+ <=> H+ + Hg2+ + NADPH  (cytosol)
   Genes: ETDT_RS04940
Subsystem: Inorganic ion metabolism

1. Glutathione Peroxidase, EC 1.11.1.9
   5(S)-HPETE(1-) + 2 Reduced glutathione => 5(S)-HETE + Oxidized glutathione + H2O  (cytosol)
   Genes: WP_035603075.1
Subsystem: Arachidonic acid metabolism

1. isochorismatase, EC 3.3.2.1
   H2O + Isochorismate => 2,3-Dihydro-2,3-dihydroxybenzoate + Pyruvate  (cytosol)
   Genes: WP_035606362.1 or ETDT_RS13325 or WP_001351729.1 or ETDT_RS13145
Subsystem: Biosynthesis of siderophore group nonribosomal peptides

1. Indole-3-pyruvate decarboxylase, EC 4.1.1.43, 4.1.1.74
   H+ + Indolepyruvate <=> CO2 + indol-3-ylacetaldehyde  (cytosol)
   Genes: WP_035607156.1
Subsystem: Transport, extracellular

1. [Protein]-L-serine epimerase
   Protein serine <=> [Protein]-D-serine  (cytosol)
   Genes: ETDT_RS04610 or WP_035603061.1
2. ATP:protein-L-histidine N(pi)-phosphotransferase
   ATP + Protein histidine => ADP + H+ + Protein N-pros-phosphohistidine  (cytosol)
   Genes: ackA [WP_005288281.1] or WP_035603184.1 or ETDT_RS11185 or ETDT_RS04960 or ETDT_RS01810
Subsystem: Histone phosphorylation

1. cis-2-Methyl-5-isopropylhexa-2,5-dienal dehydrogenase
   cis-2-Methyl-5-isopropylhexa-2,5-dienal + H2O + NAD+ <=> cis-2-Methyl-5-isopropylhexa-2,5-dienoic acid + 2 H+ + NADH  (cytosol)
   Genes: WP_035607608.1 or ETDT_RS04275 or WP_035602964.1
2. trans-2-Methyl-5-isopropylhexa-2,5-dienal dehydrogenase
   H2O + NAD+ + trans-2-Methyl-5-isopropylhexa-2,5-dienal <=> 2 H+ + NADH + trans-2-Methyl-5-isopropylhexa-2,5-dienoic acid  (cytosol)
   Genes: ETDT_RS04275 or WP_035607608.1 or WP_035602964.1
Subsystem: Limonene and pinene degradation

1. Spore photoproduct lyase (EC 4.1.99.-)
   2-Methylnaphthalene + Fumarate => Naphthyl-2-methyl-succinic acid  (cytosol)
   Genes: WP_035607375.1
Subsystem: Naphthalene degradation

1. Oxalate:CoA ligase (AMP-forming), EC 6.2.1.8
   ATP + CoA + H+ + oxalate(2-) <=> AMP + oxalyl-CoA + Diphosphate  (cytosol)
   Genes: ETDT_RS04850 or WP_005293961.1
Subsystem: Oxalate metabolism

1. phosphonoacetaldehyde hydrolase, EC 3.11.1.1
   H2O + Phosphonoacetaldehyde => Acetaldehyde + phosphate  (cytosol)
   Genes: WP_035606227.1 or ETDT_RS13070
Subsystem: Aminophosphonate metabolism

1. RE3270C
   H2O + 1-phosphatidyl-1D-myo-inositol 3-phosphate(3-) <=> 1-phosphatidyl-1D-myo-inositol(1-) + phosphate  (cytosol)
   Genes: WP_035606700.1
Subsystem: Phosphatidylinositol phosphate metabolism

1. (R)-reticuline:NADP+ oxidoreductase
   1,2-Dehydroreticulinium + NADPH <=> NADP+ + (R)-Reticuline  (cytosol)
   Genes: ETDT_RS14660
2. S-Adenosyl-L-methionine:unsaturated-phospholipid methyltransferase
   S-Adenosyl-L-methionine + Phospholipid olefinic fatty acid <=> S-Adenosyl-L-homocysteine + H+ + Phospholipid methylene fatty acid  (cytosol)
   Genes: ETDT_RS16895
Subsystem: Isoquinoline alkaloid biosynthesis

1. Sedoheptulose 1,7-bisphosphate 1-phosphohydrolase
   H2O + Sedoheptulose 1,7-bisphosphate => phosphate + Sedoheptulose 7-phosphate  (cytosol)
   Genes: ETDT_RS02375
Subsystem: Carbon fixation in photosynthetic organisms

1. ATP:Pantothenate 4-Phosphotransferase, EC 2.7.1.33
   N-[(R)-pantothenoyl]-L-cysteinate + ATP <=> N-((R)-4-Phosphopantothenoyl)-L-cysteine + ADP + H+  (cytosol)
   Genes: ETDT_RS09210
Subsystem: CoA catabolism

1. Alcohol Dehydrogenase Bile Acid Biosynthesis
   NAD+ + 5beta-cholestane-3alpha,7alpha,26-triol <=> H+ + NADH + 3alpha,7alpha-dihydroxy-5beta-cholestan-26-al  (cytosol)
   Genes: ETDT_RS09685 or ETDT_RS11420 or WP_035605578.1 or WP_035602874.1
Subsystem: Bile acid synthesis